PJ (cumbof/muODE), a genome-scale metabolic model of an organism or community that the file does not name: subsystems with one or two reactions (part 1 of 3)

PPI-HYD
1. diphosphate phosphohydrolase (rxn00001_c0), EC 3.6.1.1
   H2O + PPi → 2 Phosphate + H+  (cytosol)
   Genes: CP102285_1_2377
2. Triphosphate phosphohydrolase (rxn00106_c0), EC 3.6.1.1
   H2O + Triphosphate → PPi + Phosphate + H+  (cytosol)
   Genes: CP102285_1_2377

glycolate and glyoxylate degradation I
1. glyoxylate carboxy-lyase (dimerizing; tartronate-semialdehyde-forming) (rxn00010_c0), EC 4.1.1.47
   H+ + 2 Glyoxalate → CO2 + Tartronate semialdehyde  (cytosol)
   Genes: CP102285_1_2560
2. ATP:(R)-glycerate 2-phosphotransferase (rxn08647_c0), EC 2.7.1.165
   ATP + Glycerate → H+ + ADP + 2-Phospho-D-glycerate  (cytosol)
   Genes: CP102285_1_848

pyruvate fermentation to ethanol II
1. pyruvate:thiamin diphosphate acetaldehydetransferase (decarboxylating) (rxn00011_c0), EC 2.2.1.6
   H+ + Pyruvate + TPP → CO2 + 2-Hydroxyethyl-ThPP  (cytosol)
   Genes: CP102285_1_2560
2. Glycerol:NAD+ oxidoreductase (rxn00763_c0), EC 1.1.1.21
   NAD + Glycerol ⇌ H+ + NADH + D-Glyceraldehyde  (cytosol)
   Genes: CP102285_1_1551 or CP102285_1_1640 or CP102285_1_1700

pyruvate fermentation to acetoin III
1. pyruvate:thiamin diphosphate acetaldehydetransferase (decarboxylating) (rxn00011_c0), EC 2.2.1.6
   H+ + Pyruvate + TPP → CO2 + 2-Hydroxyethyl-ThPP  (cytosol)
   Genes: CP102285_1_2560

NA-F0F1ATPSYN
1. ATP phosphohydrolase (protein-secreting) (rxn00062_c0), EC 7.1.2.2
   H2O + ATP → Phosphate + H+ + ADP  (cytosol)
   Genes: CP102285_1_3517 or CP102285_1_956 or CP102285_1_990
2. Na+ F1FO ATP synthase (rxn90055_c0), EC 7.2.2.1
   Phosphate [cytosol] + H+ [cytosol] + ADP [cytosol] + 4 Na+ [extracellular space] → H2O [cytosol] + ATP [cytosol] + 4 Na+ [cytosol]
   Genes: CP102285_1_3517 or CP102285_1_956

PI-ABC-TRANS
1. ATP phosphohydrolase (protein-secreting) (rxn00062_c0), EC 7.1.2.2
   H2O + ATP → Phosphate + H+ + ADP  (cytosol)
   Genes: CP102285_1_3517 or CP102285_1_956 or CP102285_1_990
2. phosphate-transporting ATPase (rxn05145_c0), EC 7.3.2.1
   H2O [cytosol] + ATP [cytosol] + Phosphate [extracellular space] → 2 Phosphate [cytosol] + H+ [cytosol] + ADP [cytosol]
   Genes: CP102285_1_1943 or CP102285_1_2668

arsenate detoxification III (mycothiol)
1. ATP phosphohydrolase (protein-secreting) (rxn00062_c0), EC 7.1.2.2
   H2O + ATP → Phosphate + H+ + ADP  (cytosol)
   Genes: CP102285_1_3517 or CP102285_1_956 or CP102285_1_990

arsenate detoxification II
1. ATP phosphohydrolase (protein-secreting) (rxn00062_c0), EC 7.1.2.2
   H2O + ATP → Phosphate + H+ + ADP  (cytosol)
   Genes: CP102285_1_3517 or CP102285_1_956 or CP102285_1_990

molybdenum cofactor biosynthesis
1. ATP phosphohydrolase (protein-secreting) (rxn00062_c0), EC 7.1.2.2
   H2O + ATP → Phosphate + H+ + ADP  (cytosol)
   Genes: CP102285_1_3517 or CP102285_1_956 or CP102285_1_990
2. ATP phosphohydrolase (molybdate-importing) (rxn05619_c0), EC 3.6.3.29, 3.A.1.8.-
   H2O [cytosol] + ATP [cytosol] + Molybdate [extracellular space] → Phosphate [cytosol] + H+ [cytosol] + ADP [cytosol] + Molybdate [cytosol]

roxarsone degradation I
1. ATP phosphohydrolase (protein-secreting) (rxn00062_c0), EC 7.1.2.2
   H2O + ATP → Phosphate + H+ + ADP  (cytosol)
   Genes: CP102285_1_3517 or CP102285_1_956 or CP102285_1_990

arsenate detoxification I
1. ATP phosphohydrolase (protein-secreting) (rxn00062_c0), EC 7.1.2.2
   H2O + ATP → Phosphate + H+ + ADP  (cytosol)
   Genes: CP102285_1_3517 or CP102285_1_956 or CP102285_1_990
2. phosphate-transporting ATPase (rxn05145_c0), EC 7.3.2.1
   H2O [cytosol] + ATP [cytosol] + Phosphate [extracellular space] → 2 Phosphate [cytosol] + H+ [cytosol] + ADP [cytosol]
   Genes: CP102285_1_1943 or CP102285_1_2668

PWY-8421
1. ATP phosphohydrolase (protein-secreting) (rxn00062_c0), EC 7.1.2.2
   H2O + ATP → Phosphate + H+ + ADP  (cytosol)
   Genes: CP102285_1_3517 or CP102285_1_956 or CP102285_1_990

PWY-8422
1. ATP phosphohydrolase (protein-secreting) (rxn00062_c0), EC 7.1.2.2
   H2O + ATP → Phosphate + H+ + ADP  (cytosol)
   Genes: CP102285_1_3517 or CP102285_1_956 or CP102285_1_990

PWY-8423
1. ATP phosphohydrolase (protein-secreting) (rxn00062_c0), EC 7.1.2.2
   H2O + ATP → Phosphate + H+ + ADP  (cytosol)
   Genes: CP102285_1_3517 or CP102285_1_956 or CP102285_1_990

PWY2B4Q-9
1. ATP phosphohydrolase (protein-secreting) (rxn00062_c0), EC 7.1.2.2
   H2O + ATP → Phosphate + H+ + ADP  (cytosol)
   Genes: CP102285_1_3517 or CP102285_1_956 or CP102285_1_990

glutathione-peroxide redox reactions
1. glutathione:NAD+ oxidoreductase (rxn00070_c0), EC 1.8.1.7
   NAD + 2 GSH ⇌ H+ + NADH + Oxidized glutathione  (cytosol)
   Genes: CP102285_1_1448 or CP102285_1_3185 or CP102285_1_849
2. glutathione:NADP+ oxidoreductase (rxn00086_c0), EC 1.8.1.7
   2 GSH + NADP ⇌ H+ + Oxidized glutathione + NADPH  (cytosol)
   Genes: CP102285_1_1448 or CP102285_1_3185 or CP102285_1_849

L-glutamine degradation II
1. L-Glutamate:NADP+ oxidoreductase (transaminating) (rxn00085_c0), EC 1.4.1.13
   H+ + NADPH + 2-Oxoglutarate + L-Glutamine → NADP + 2 L-Glutamate  (cytosol)
   Genes: CP102285_1_1573 and (CP102285_1_1574 or CP102285_1_3766)
2. L-Glutamate:NADP+ oxidoreductase (deaminating) (rxn00184_c0), EC 1.4.1.3, 1.4.1.4
   H2O + NADP + L-Glutamate ⇌ H+ + NADPH + 2-Oxoglutarate + NH3  (cytosol)
   Genes: (CP102285_1_1573 and (CP102285_1_1574 or CP102285_1_3766)) or CP102285_1_2219 or CP102285_1_2226

cyanate degradation
1. carbonate hydro-lyase (carbon-dioxide-forming) (rxn00102_c0), EC 4.2.1.1
   H+ + H2CO3 ⇌ H2O + CO2  (cytosol)
   Genes: CP102285_1_1548

H2CO3-ANHYDRASE
1. carbonate hydro-lyase (carbon-dioxide-forming) (rxn00102_c0), EC 4.2.1.1
   H+ + H2CO3 ⇌ H2O + CO2  (cytosol)
   Genes: CP102285_1_1548

CO2 fixation into oxaloacetate (anaplerotic)
1. carbonate hydro-lyase (carbon-dioxide-forming) (rxn00102_c0), EC 4.2.1.1
   H+ + H2CO3 ⇌ H2O + CO2  (cytosol)
   Genes: CP102285_1_1548

NAD biosynthesis III (from nicotinamide)
1. ATP:nicotinamide-nucleotide adenylyltransferase (rxn00105_c0), EC 2.7.7.18
   ATP + Nicotinamide ribonucleotide ⇌ PPi + NAD  (cytosol)
   Genes: CP102285_1_1820
2. ATP:nicotinamide-nucleotide adenylyltransferase (rxn02155_c0), EC 2.7.7.18
   ATP + Nicotinate ribonucleotide ⇌ PPi + Deamido-NAD  (cytosol)
   Genes: CP102285_1_1820

NAD salvage pathway IV (from nicotinamide riboside)
1. ATP:nicotinamide-nucleotide adenylyltransferase (rxn00105_c0), EC 2.7.7.18
   ATP + Nicotinamide ribonucleotide ⇌ PPi + NAD  (cytosol)
   Genes: CP102285_1_1820
2. ATP:nicotinamide-nucleotide adenylyltransferase (rxn02155_c0), EC 2.7.7.18
   ATP + Nicotinate ribonucleotide ⇌ PPi + Deamido-NAD  (cytosol)
   Genes: CP102285_1_1820

guadinomine B biosynthesis
1. Carbon-dioxide:ammonia ligase (ADP-forming,carbamate-phosphorylating) (rxn00113_c0), EC 6.3.4.16
   H2O + CO2 + 2 ATP + NH3 → Phosphate + 3 H+ + 2 ADP + Carbamoylphosphate  (cytosol)
   Genes: CP102285_1_1569 or CP102285_1_3531

S-adenosyl-L-methionine biosynthesis
1. ATP:L-methionine S-adenosyltransferase (rxn00126_c0), EC 2.5.1.6
   H2O + ATP + L-Methionine → PPi + Phosphate + H+ + S-Adenosyl-L-methionine  (cytosol)
   Genes: CP102285_1_2647
2. ATP:L-selenomethione S-adenosyltransferase (rxn03264_c0), EC 2.5.1.6
   H2O + ATP + Selenomethionine → PPi + Phosphate + H+ + Se-Adenosylselenomethionine  (cytosol)
   Genes: CP102285_1_2647

methylglyoxal degradation VII
1. Pyruvaldehyde:NAD+ oxidoreductase (rxn00149_c0), EC 1.2.1.22
   H2O + NAD + 2-Oxopropanal → 2 H+ + Pyruvate + NADH  (cytosol)
   Genes: CP102285_1_1276

L-rhamnose degradation II
1. Pyruvaldehyde:NAD+ oxidoreductase (rxn00149_c0), EC 1.2.1.22
   H2O + NAD + 2-Oxopropanal → 2 H+ + Pyruvate + NADH  (cytosol)
   Genes: CP102285_1_1276
2. (S)-lactaldehyde:NAD+ oxidoreductase (rxn01053_c0), EC 1.2.1.21
   H2O + NAD + L-Lactaldehyde → 2 H+ + NADH + L-Lactate  (cytosol)
   Genes: CP102285_1_1276

L-lactaldehyde degradation (aerobic)
1. Pyruvaldehyde:NAD+ oxidoreductase (rxn00149_c0), EC 1.2.1.22
   H2O + NAD + 2-Oxopropanal → 2 H+ + Pyruvate + NADH  (cytosol)
   Genes: CP102285_1_1276
2. (S)-lactaldehyde:NAD+ oxidoreductase (rxn01053_c0), EC 1.2.1.21
   H2O + NAD + L-Lactaldehyde → 2 H+ + NADH + L-Lactate  (cytosol)
   Genes: CP102285_1_1276

L-malate degradation II
1. (S)-malate:NAD+ oxidoreductase (decarboxylating) (rxn00159_c0), EC 1.1.1.38
   NAD + L-Malate → CO2 + Pyruvate + NADH  (cytosol)
   Genes: CP102285_1_1514
2. oxaloacetate carboxy-lyase (pyruvate-forming) (rxn00162_c0), EC 1.1.1.40
   H+ + Oxaloacetate → CO2 + Pyruvate  (cytosol)
   Genes: CP102285_1_1514 or CP102285_1_1879 or CP102285_1_3467

2-hydroxypenta-2,4-dienoate degradation
1. acetaldehyde:NAD+ oxidoreductase (CoA-acetylating) (rxn00171_c0), EC 1.2.1.10
   NAD + CoA + Acetaldehyde ⇌ H+ + NADH + Acetyl-CoA  (cytosol)
2. butanal:NAD+ oxidoreductase (CoA-acylating) (rxn00869_c0), EC 1.2.1.10
   NAD + CoA + Butanal ⇌ H+ + NADH + Butyryl-CoA  (cytosol)

triethylamine degradation
1. acetaldehyde:NAD+ oxidoreductase (CoA-acetylating) (rxn00171_c0), EC 1.2.1.10
   NAD + CoA + Acetaldehyde ⇌ H+ + NADH + Acetyl-CoA  (cytosol)
2. butanal:NAD+ oxidoreductase (CoA-acylating) (rxn00869_c0), EC 1.2.1.10
   NAD + CoA + Butanal ⇌ H+ + NADH + Butyryl-CoA  (cytosol)

sulfoacetaldehyde degradation IV
1. acetaldehyde:NAD+ oxidoreductase (CoA-acetylating) (rxn00171_c0), EC 1.2.1.10
   NAD + CoA + Acetaldehyde ⇌ H+ + NADH + Acetyl-CoA  (cytosol)
2. butanal:NAD+ oxidoreductase (CoA-acylating) (rxn00869_c0), EC 1.2.1.10
   NAD + CoA + Butanal ⇌ H+ + NADH + Butyryl-CoA  (cytosol)

acetate and ATP formation from acetyl-CoA II
1. Acetate:CoA ligase (ADP-forming) (rxn00172_c0), EC 6.2.1.13
   ATP + CoA + Acetate ⇌ Phosphate + ADP + Acetyl-CoA  (cytosol)
   Genes: CP102285_1_1260
2. Propanoate:CoA ligase (ADP-forming) (rxn00669_c0), EC 6.2.1.13
   ATP + CoA + Propionate ⇌ Phosphate + ADP + Propionyl-CoA  (cytosol)
   Genes: CP102285_1_1260

sulfoacetaldehyde degradation I
1. acetyl-CoA:phosphate acetyltransferase (rxn00173_c0), EC 2.3.1.8
   Phosphate + Acetyl-CoA ⇌ CoA + Acetylphosphate  (cytosol)
   Genes: CP102285_1_2867
2. acetyl-phosphate:sulfite S-acetyltransferase (acyl-phosphate hydrolysing, 2-oxoethyl-forming) (rxn03923_c0), EC 2.3.3.15
   Phosphate + Sulfoacetaldehyde → Acetylphosphate + Sulfite  (cytosol)
   Genes: CP102285_1_2560

sulfolactate degradation II
1. acetyl-CoA:phosphate acetyltransferase (rxn00173_c0), EC 2.3.1.8
   Phosphate + Acetyl-CoA ⇌ CoA + Acetylphosphate  (cytosol)
   Genes: CP102285_1_2867
2. acetyl-phosphate:sulfite S-acetyltransferase (acyl-phosphate hydrolysing, 2-oxoethyl-forming) (rxn03923_c0), EC 2.3.3.15
   Phosphate + Sulfoacetaldehyde → Acetylphosphate + Sulfite  (cytosol)
   Genes: CP102285_1_2560

L-alanine degradation II (to D-lactate)
1. L-Glutamate:NAD+ oxidoreductase (deaminating) (rxn00182_c0), EC 1.4.1.3
   H2O + NAD + L-Glutamate ⇌ H+ + NADH + 2-Oxoglutarate + NH3  (cytosol)
   Genes: CP102285_1_2219 or CP102285_1_2226
2. (R)-Lactate:NAD+ oxidoreductase (rxn00500_c0), EC 1.1.1.28
   NAD + D-Lactate ⇌ H+ + Pyruvate + NADH  (cytosol)
   Genes: CP102285_1_1153

L-glutamate degradation I
1. L-Glutamate:NAD+ oxidoreductase (deaminating) (rxn00182_c0), EC 1.4.1.3
   H2O + NAD + L-Glutamate ⇌ H+ + NADH + 2-Oxoglutarate + NH3  (cytosol)
   Genes: CP102285_1_2219 or CP102285_1_2226

L-glutamate biosynthesis II
1. L-Glutamate:NAD+ oxidoreductase (deaminating) (rxn00182_c0), EC 1.4.1.3
   H2O + NAD + L-Glutamate ⇌ H+ + NADH + 2-Oxoglutarate + NH3  (cytosol)
   Genes: CP102285_1_2219 or CP102285_1_2226
2. L-Glutamate:NADP+ oxidoreductase (deaminating) (rxn00184_c0), EC 1.4.1.3, 1.4.1.4
   H2O + NADP + L-Glutamate ⇌ H+ + NADPH + 2-Oxoglutarate + NH3  (cytosol)
   Genes: (CP102285_1_1573 and (CP102285_1_1574 or CP102285_1_3766)) or CP102285_1_2219 or CP102285_1_2226

L-glutamate degradation V (via hydroxyglutarate)
1. L-Glutamate:NAD+ oxidoreductase (deaminating) (rxn00182_c0), EC 1.4.1.3
   H2O + NAD + L-Glutamate ⇌ H+ + NADH + 2-Oxoglutarate + NH3  (cytosol)
   Genes: CP102285_1_2219 or CP102285_1_2226
2. Butyryl-CoA dehydrogenase (Etf complex) (rxn90001_c0), EC 1.3.1.109
   2 NADH + 2 Oxidizedferredoxin + Crotonyl-CoA → 2 NAD + Butyryl-CoA + 2 Reducedferredoxin  (cytosol)
   Genes: CP102285_1_2094

4-aminobutanoate degradation V
1. L-Glutamate:NAD+ oxidoreductase (deaminating) (rxn00182_c0), EC 1.4.1.3
   H2O + NAD + L-Glutamate ⇌ H+ + NADH + 2-Oxoglutarate + NH3  (cytosol)
   Genes: CP102285_1_2219 or CP102285_1_2226
2. Butyryl-CoA dehydrogenase (Etf complex) (rxn90001_c0), EC 1.3.1.109
   2 NADH + 2 Oxidizedferredoxin + Crotonyl-CoA → 2 NAD + Butyryl-CoA + 2 Reducedferredoxin  (cytosol)
   Genes: CP102285_1_2094

L-glutamate degradation X
1. L-Glutamate:NAD+ oxidoreductase (deaminating) (rxn00182_c0), EC 1.4.1.3
   H2O + NAD + L-Glutamate ⇌ H+ + NADH + 2-Oxoglutarate + NH3  (cytosol)
   Genes: CP102285_1_2219 or CP102285_1_2226
2. L-Glutamate:NADP+ oxidoreductase (deaminating) (rxn00184_c0), EC 1.4.1.3, 1.4.1.4
   H2O + NADP + L-Glutamate ⇌ H+ + NADPH + 2-Oxoglutarate + NH3  (cytosol)
   Genes: (CP102285_1_1573 and (CP102285_1_1574 or CP102285_1_3766)) or CP102285_1_2219 or CP102285_1_2226

ethene biosynthesis IV (engineered)
1. L-Glutamate:NAD+ oxidoreductase (deaminating) (rxn00182_c0), EC 1.4.1.3
   H2O + NAD + L-Glutamate ⇌ H+ + NADH + 2-Oxoglutarate + NH3  (cytosol)
   Genes: CP102285_1_2219 or CP102285_1_2226

L-glutamate degradation XI (reductive Stickland reaction)
1. L-Glutamate:NAD+ oxidoreductase (deaminating) (rxn00182_c0), EC 1.4.1.3
   H2O + NAD + L-Glutamate ⇌ H+ + NADH + 2-Oxoglutarate + NH3  (cytosol)
   Genes: CP102285_1_2219 or CP102285_1_2226
2. Butyryl-CoA dehydrogenase (Etf complex) (rxn90001_c0), EC 1.3.1.109
   2 NADH + 2 Oxidizedferredoxin + Crotonyl-CoA → 2 NAD + Butyryl-CoA + 2 Reducedferredoxin  (cytosol)
   Genes: CP102285_1_2094

L-glutamate biosynthesis III
1. L-Glutamate:NADP+ oxidoreductase (deaminating) (rxn00184_c0), EC 1.4.1.3, 1.4.1.4
   H2O + NADP + L-Glutamate ⇌ H+ + NADPH + 2-Oxoglutarate + NH3  (cytosol)
   Genes: (CP102285_1_1573 and (CP102285_1_1574 or CP102285_1_3766)) or CP102285_1_2219 or CP102285_1_2226

trans-4-hydroxy-L-proline degradation II
1. 2,5-dioxopentanoate:NADP+ 5-oxidoreductase (rxn00196_c0), EC 1.2.1.3
   H2O + NADP + 2,5-Dioxopentanoate ⇌ 2 H+ + NADPH + 2-Oxoglutarate  (cytosol)
   Genes: CP102285_1_1276

L-arabinose degradation III
1. 2,5-dioxopentanoate:NADP+ 5-oxidoreductase (rxn00196_c0), EC 1.2.1.3
   H2O + NADP + 2,5-Dioxopentanoate ⇌ 2 H+ + NADPH + 2-Oxoglutarate  (cytosol)
   Genes: CP102285_1_1276
2. L-Arabinonate hydro-lyase (rxn01828_c0), EC 4.2.1.25
   L-Arabinonate → H2O + 2-Dehydro-3-deoxy-L-pentonate  (cytosol)
   Genes: CP102285_1_2561

D-galacturonate degradation II
1. 5-Dehydro-4-deoxy-D-glucarate hydro-lyase (decarboxylating) (rxn01634_c0), EC 4.2.1.41
   H+ + 5-Dehydro-4-deoxy-D-glucarate → H2O + CO2 + 2,5-Dioxopentanoate  (cytosol)
2. 2,5-dioxopentanoate:NADP+ 5-oxidoreductase (rxn00196_c0), EC 1.2.1.3
   H2O + NADP + 2,5-Dioxopentanoate ⇌ 2 H+ + NADPH + 2-Oxoglutarate  (cytosol)
   Genes: CP102285_1_1276

D-glucuronate degradation II
1. 5-Dehydro-4-deoxy-D-glucarate hydro-lyase (decarboxylating) (rxn01634_c0), EC 4.2.1.41
   H+ + 5-Dehydro-4-deoxy-D-glucarate → H2O + CO2 + 2,5-Dioxopentanoate  (cytosol)
2. 2,5-dioxopentanoate:NADP+ 5-oxidoreductase (rxn00196_c0), EC 1.2.1.3
   H2O + NADP + 2,5-Dioxopentanoate ⇌ 2 H+ + NADPH + 2-Oxoglutarate  (cytosol)
   Genes: CP102285_1_1276

L-lyxonate degradation
1. 2,5-dioxopentanoate:NADP+ 5-oxidoreductase (rxn00196_c0), EC 1.2.1.3
   H2O + NADP + 2,5-Dioxopentanoate ⇌ 2 H+ + NADPH + 2-Oxoglutarate  (cytosol)
   Genes: CP102285_1_1276

D-xylose degradation V
1. 2,5-dioxopentanoate:NADP+ 5-oxidoreductase (rxn00196_c0), EC 1.2.1.3
   H2O + NADP + 2,5-Dioxopentanoate ⇌ 2 H+ + NADPH + 2-Oxoglutarate  (cytosol)
   Genes: CP102285_1_1276
2. D-Xylonate hydro-lyase (rxn01753_c0), EC 4.2.1.82
   D-Xylonate → H2O + 2-Dehydro-3-deoxy-D-xylonate  (cytosol)
   Genes: CP102285_1_2561

oxalate degradation IV
1. oxalate:oxygen oxidoreductase (rxn00204_c0), EC 1.2.3.4
   2 H+ + O2 + Oxalate → 2 CO2 + H2O2  (cytosol)
   Genes: CP102285_1_3524 or CP102285_1_390

UDP-alpha-D-glucuronate biosynthesis (from UDP-glucose)
1. UDP-glucose:NAD+ 6-oxidoreductase (rxn00211_c0), EC 1.1.1.22
   H2O + 2 NAD + UDP-glucose ⇌ 3 H+ + 2 NADH + UDPglucuronate  (cytosol)
   Genes: CP102285_1_2295 or CP102285_1_3357

teichuronic acid biosynthesis (B. subtilis 168)
1. UDP-glucose:NAD+ 6-oxidoreductase (rxn00211_c0), EC 1.1.1.22
   H2O + 2 NAD + UDP-glucose ⇌ 3 H+ + 2 NADH + UDPglucuronate  (cytosol)
   Genes: CP102285_1_2295 or CP102285_1_3357
2. UDP-N-acetyl-D-glucosamine 4-epimerase (rxn00295_c0), EC 5.1.3.2
   UDP-N-acetylglucosamine ⇌ UDP-N-acetyl-D-galactosamine  (cytosol)
   Genes: CP102285_1_2035 or CP102285_1_2308 or CP102285_1_96

glycine degradation (Stickland reaction)
1. ATP:acetate phosphotransferase (rxn00225_c0), EC 2.7.2.1
   ATP + Acetate ⇌ ADP + Acetylphosphate  (cytosol)
   Genes: CP102285_1_2866 or CP102285_1_3835
2. ATP:propanoate phosphotransferase (rxn00985_c0), EC 2.7.2.15, 2.7.2.1
   ATP + Propionate ⇌ ADP + Propionyl phosphate  (cytosol)
   Genes: CP102285_1_2866 or CP102285_1_3835

glycine biosynthesis III
1. L-Alanine:glyoxylate aminotransferase (rxn00272_c0), EC 2.6.1.44
   Glyoxalate + L-Alanine → Pyruvate + Glycine  (cytosol)
   Genes: CP102285_1_2066 or CP102285_1_3365 or CP102285_1_34 or CP102285_1_3614

L-threonine degradation II
1. Acetyl-CoA:glycine C-acetyltransferase (rxn00273_c0), EC 2.3.1.29
   Acetyl-CoA + Glycine ⇌ CoA + 2-Amino-acetoacetate  (cytosol)
   Genes: CP102285_1_1643 or CP102285_1_1883
2. Acetyl-CoA:glycine C-acetyltransferase (rxn00274_c0), EC 2.3.1.29
   Acetyl-CoA + Glycine ⇌ CoA + L-2-Amino-acetoacetate  (cytosol)
   Genes: CP102285_1_1643 or CP102285_1_1883

L-alanine degradation IV
1. L-Alanine:NAD+ oxidoreductase (deaminating) (rxn00278_c0), EC 1.4.1.1
   H2O + NAD + L-Alanine → H+ + Pyruvate + NADH + NH3  (cytosol)
   Genes: CP102285_1_3310

adipate biosynthesis
1. Succinate:CoA ligase (ADP-forming) (rxn00285_c0), EC 6.2.1.5
   ATP + CoA + Succinate ⇌ Phosphate + ADP + Succinyl-CoA  (cytosol)
2. Itaconate:CoA ligase (ADP-forming) (rxn01731_c0), EC 6.2.1.5
   H+ + ATP + CoA + Itaconate ⇌ Phosphate + ADP + Itaconyl-CoA  (cytosol)

adipate degradation
1. Succinate:CoA ligase (ADP-forming) (rxn00285_c0), EC 6.2.1.5
   ATP + CoA + Succinate ⇌ Phosphate + ADP + Succinyl-CoA  (cytosol)
2. Itaconate:CoA ligase (ADP-forming) (rxn01731_c0), EC 6.2.1.5
   H+ + ATP + CoA + Itaconate ⇌ Phosphate + ADP + Itaconyl-CoA  (cytosol)

CMP-N-acetylneuraminate biosynthesis II (bacteria)
1. UDP-N-acetyl-D-glucosamine 2-epimerase (rxn00292_c0), EC 5.1.3.14
   H2O + UDP-N-acetylglucosamine → UDP + N-Acetyl-D-mannosamine  (cytosol)
   Genes: CP102285_1_1922

UDP-N-acetyl-D-galactosamine biosynthesis I
1. UDP-N-acetyl-D-glucosamine 4-epimerase (rxn00295_c0), EC 5.1.3.2
   UDP-N-acetylglucosamine ⇌ UDP-N-acetyl-D-galactosamine  (cytosol)
   Genes: CP102285_1_2035 or CP102285_1_2308 or CP102285_1_96

UDP-2,3-diacetamido-2,3-dideoxy-alpha-D-mannuronate biosynthesis
1. UDP-N-acetyl-D-glucosamine:NAD+ 6-oxidoreductase (rxn00298_c0), EC 1.1.1.136
   H2O + 2 NAD + UDP-N-acetylglucosamine ⇌ 3 H+ + 2 NADH + UDP-N-acetyl-D-glucosaminouronate  (cytosol)
   Genes: CP102285_1_109 or CP102285_1_3305

UDP-N-acetyl-alpha-D-galactosaminuronate biosynthesis
1. UDP-N-acetyl-D-glucosamine:NAD+ 6-oxidoreductase (rxn00298_c0), EC 1.1.1.136
   H2O + 2 NAD + UDP-N-acetylglucosamine ⇌ 3 H+ + 2 NADH + UDP-N-acetyl-D-glucosaminouronate  (cytosol)
   Genes: CP102285_1_109 or CP102285_1_3305

6-hydroxymethyl-dihydropterin diphosphate biosynthesis III (Chlamydia)
1. GTP 7,8-8,9-dihydrolase (diphosphate-forming) (rxn00300_c0), EC 3.5.4.25
   3 H2O + GTP → PPi + 3 H+ + Formate + 2,5-Diamino-6-(5'-phosphoribosylamino)-4-pyrimidineone  (cytosol)
   Genes: CP102285_1_3615
2. 2-amino-4-hydroxy-6-(D-erythro-1,2,3-trihydroxypropyl)-7,8-dihydropteridine glycolaldehyde-lyase (rxn02504_c0), EC 4.1.2.25
   Dihydroneopterin → Glycolaldehyde + 6-hydroxymethyl dihydropterin  (cytosol)

ectoine biosynthesis
1. ATP:L-aspartate 4-phosphotransferase (rxn00337_c0), EC 2.7.2.4
   ATP + L-Aspartate ⇌ ADP + 4-Phospho-L-aspartate  (cytosol)
   Genes: CP102285_1_1688 or CP102285_1_2177 or CP102285_1_447
2. L-Aspartate-4-semialdehyde:NADP+ oxidoreductase (phosphorylating) (rxn01643_c0), EC 1.2.1.11
   Phosphate + NADP + L-Aspartate4-semialdehyde ⇌ H+ + NADPH + 4-Phospho-L-aspartate  (cytosol)
   Genes: CP102285_1_2916

spermidine biosynthesis II
1. ATP:L-aspartate 4-phosphotransferase (rxn00337_c0), EC 2.7.2.4
   ATP + L-Aspartate ⇌ ADP + 4-Phospho-L-aspartate  (cytosol)
   Genes: CP102285_1_1688 or CP102285_1_2177 or CP102285_1_447
2. L-Aspartate-4-semialdehyde:NADP+ oxidoreductase (phosphorylating) (rxn01643_c0), EC 1.2.1.11
   Phosphate + NADP + L-Aspartate4-semialdehyde ⇌ H+ + NADPH + 4-Phospho-L-aspartate  (cytosol)
   Genes: CP102285_1_2916

PWY-6559-2
1. ATP:L-aspartate 4-phosphotransferase (rxn00337_c0), EC 2.7.2.4
   ATP + L-Aspartate ⇌ ADP + 4-Phospho-L-aspartate  (cytosol)
   Genes: CP102285_1_1688 or CP102285_1_2177 or CP102285_1_447
2. L-Aspartate-4-semialdehyde:NADP+ oxidoreductase (phosphorylating) (rxn01643_c0), EC 1.2.1.11
   Phosphate + NADP + L-Aspartate4-semialdehyde ⇌ H+ + NADPH + 4-Phospho-L-aspartate  (cytosol)
   Genes: CP102285_1_2916

norspermidine biosynthesis
1. ATP:L-aspartate 4-phosphotransferase (rxn00337_c0), EC 2.7.2.4
   ATP + L-Aspartate ⇌ ADP + 4-Phospho-L-aspartate  (cytosol)
   Genes: CP102285_1_1688 or CP102285_1_2177 or CP102285_1_447
2. L-Aspartate-4-semialdehyde:NADP+ oxidoreductase (phosphorylating) (rxn01643_c0), EC 1.2.1.11
   Phosphate + NADP + L-Aspartate4-semialdehyde ⇌ H+ + NADPH + 4-Phospho-L-aspartate  (cytosol)
   Genes: CP102285_1_2916

grixazone biosynthesis
1. ATP:L-aspartate 4-phosphotransferase (rxn00337_c0), EC 2.7.2.4
   ATP + L-Aspartate ⇌ ADP + 4-Phospho-L-aspartate  (cytosol)
   Genes: CP102285_1_1688 or CP102285_1_2177 or CP102285_1_447
2. L-Aspartate-4-semialdehyde:NADP+ oxidoreductase (phosphorylating) (rxn01643_c0), EC 1.2.1.11
   Phosphate + NADP + L-Aspartate4-semialdehyde ⇌ H+ + NADPH + 4-Phospho-L-aspartate  (cytosol)
   Genes: CP102285_1_2916

L-methionine biosynthesis IV
1. ATP:L-aspartate 4-phosphotransferase (rxn00337_c0), EC 2.7.2.4
   ATP + L-Aspartate ⇌ ADP + 4-Phospho-L-aspartate  (cytosol)
   Genes: CP102285_1_1688 or CP102285_1_2177 or CP102285_1_447
2. L-Aspartate-4-semialdehyde:NADP+ oxidoreductase (phosphorylating) (rxn01643_c0), EC 1.2.1.11
   Phosphate + NADP + L-Aspartate4-semialdehyde ⇌ H+ + NADPH + 4-Phospho-L-aspartate  (cytosol)
   Genes: CP102285_1_2916

platensimycin biosynthesis
1. ATP:L-aspartate 4-phosphotransferase (rxn00337_c0), EC 2.7.2.4
   ATP + L-Aspartate ⇌ ADP + 4-Phospho-L-aspartate  (cytosol)
   Genes: CP102285_1_1688 or CP102285_1_2177 or CP102285_1_447
2. L-Aspartate-4-semialdehyde:NADP+ oxidoreductase (phosphorylating) (rxn01643_c0), EC 1.2.1.11
   Phosphate + NADP + L-Aspartate4-semialdehyde ⇌ H+ + NADPH + 4-Phospho-L-aspartate  (cytosol)
   Genes: CP102285_1_2916

cremeomycin biosynthesis
1. ATP:L-aspartate 4-phosphotransferase (rxn00337_c0), EC 2.7.2.4
   ATP + L-Aspartate ⇌ ADP + 4-Phospho-L-aspartate  (cytosol)
   Genes: CP102285_1_1688 or CP102285_1_2177 or CP102285_1_447
2. L-Aspartate-4-semialdehyde:NADP+ oxidoreductase (phosphorylating) (rxn01643_c0), EC 1.2.1.11
   Phosphate + NADP + L-Aspartate4-semialdehyde ⇌ H+ + NADPH + 4-Phospho-L-aspartate  (cytosol)
   Genes: CP102285_1_2916

L-asparagine biosynthesis I
1. L-Aspartate:ammonia ligase (AMP-forming) (rxn00340_c0), EC 6.3.5.4
   ATP + NH3 + L-Aspartate → PPi + 2 H+ + AMP + L-Asparagine  (cytosol)
   Genes: CP102285_1_1575 or CP102285_1_3794
2. L-aspartate:L-glutamine amido-ligase (AMP-forming) (rxn00416_c0), EC 6.3.5.4
   H2O + ATP + L-Glutamine + L-Aspartate → PPi + 2 H+ + AMP + L-Glutamate + L-Asparagine  (cytosol)
   Genes: CP102285_1_1575

L-asparagine biosynthesis II
1. L-Aspartate:ammonia ligase (AMP-forming) (rxn00340_c0), EC 6.3.5.4
   ATP + NH3 + L-Aspartate → PPi + 2 H+ + AMP + L-Asparagine  (cytosol)
   Genes: CP102285_1_1575 or CP102285_1_3794

PWY-8402
1. L-Asparagine amidohydrolase (rxn00342_c0), EC 3.5.1.38, 3.5.1.1
   H2O + L-Asparagine → NH3 + L-Aspartate  (cytosol)
   Genes: CP102285_1_2172

beta-alanine biosynthesis III
1. L-aspartate 1-carboxy-lyase (beta-alanine-forming) (rxn00346_c0), EC 4.1.1.15
   H+ + L-Aspartate → CO2 + beta-Alanine  (cytosol)
   Genes: CP102285_1_3139 or CP102285_1_507

PWY-8419
1. L-Aspartate ammonia-lyase (rxn00347_c0), EC 3.5.1.38, 3.5.1.1
   L-Aspartate → NH3 + Fumarate  (cytosol)
   Genes: CP102285_1_2172

glutathione biosynthesis
1. L-Glutamate:L-cysteine gamma-ligase (ADP-forming) (rxn00646_c0), EC 6.3.2.2
   ATP + L-Glutamate + L-Cysteine → Phosphate + H+ + ADP + gamma-Glutamylcysteine  (cytosol)
   Genes: CP102285_1_900
2. gamma-L-Glutamyl-L-cysteine:glycine ligase (ADP-forming) (rxn00351_c0), EC 6.3.2.3
   ATP + Glycine + gamma-Glutamylcysteine → Phosphate + H+ + ADP + GSH  (cytosol)
   Genes: CP102285_1_900

ophthalmate biosynthesis
1. L-Glutamate:L-cysteine gamma-ligase (ADP-forming) (rxn00646_c0), EC 6.3.2.2
   ATP + L-Glutamate + L-Cysteine → Phosphate + H+ + ADP + gamma-Glutamylcysteine  (cytosol)
   Genes: CP102285_1_900
2. gamma-L-Glutamyl-L-cysteine:glycine ligase (ADP-forming) (rxn00351_c0), EC 6.3.2.3
   ATP + Glycine + gamma-Glutamylcysteine → Phosphate + H+ + ADP + GSH  (cytosol)
   Genes: CP102285_1_900

dissimilatory sulfate reduction I (to hydrogen sufide))
1. ATP:sulfate adenylyltransferase (rxn00379_c0), EC 2.7.7.4
   ATP + Sulfate ⇌ PPi + APS  (cytosol)
   Genes: CP102285_1_1160 and CP102285_1_1161
2. ATP:selenate adenylyltransferase (rxn03373_c0), EC 2.7.7.4
   ATP + Selenate → PPi + H+ + Adenylylselenate  (cytosol)
   Genes: CP102285_1_1160 and CP102285_1_1161

sulfite oxidation III
1. ATP:sulfate adenylyltransferase (rxn00379_c0), EC 2.7.7.4
   ATP + Sulfate ⇌ PPi + APS  (cytosol)
   Genes: CP102285_1_1160 and CP102285_1_1161
2. ATP:selenate adenylyltransferase (rxn03373_c0), EC 2.7.7.4
   ATP + Selenate → PPi + H+ + Adenylylselenate  (cytosol)
   Genes: CP102285_1_1160 and CP102285_1_1161

assimilatory sulfate reduction III
1. ATP:sulfate adenylyltransferase (rxn00379_c0), EC 2.7.7.4
   ATP + Sulfate ⇌ PPi + APS  (cytosol)
   Genes: CP102285_1_1160 and CP102285_1_1161
2. ATP:selenate adenylyltransferase (rxn03373_c0), EC 2.7.7.4
   ATP + Selenate → PPi + H+ + Adenylylselenate  (cytosol)
   Genes: CP102285_1_1160 and CP102285_1_1161

selenate reduction
1. ATP:sulfate adenylyltransferase (rxn00379_c0), EC 2.7.7.4
   ATP + Sulfate ⇌ PPi + APS  (cytosol)
   Genes: CP102285_1_1160 and CP102285_1_1161
2. ATP:selenate adenylyltransferase (rxn03373_c0), EC 2.7.7.4
   ATP + Selenate → PPi + H+ + Adenylylselenate  (cytosol)
   Genes: CP102285_1_1160 and CP102285_1_1161

assimilatory sulfate reduction II
1. ATP:sulfate adenylyltransferase (rxn00379_c0), EC 2.7.7.4
   ATP + Sulfate ⇌ PPi + APS  (cytosol)
   Genes: CP102285_1_1160 and CP102285_1_1161
2. ATP:selenate adenylyltransferase (rxn03373_c0), EC 2.7.7.4
   ATP + Selenate → PPi + H+ + Adenylylselenate  (cytosol)
   Genes: CP102285_1_1160 and CP102285_1_1161

putrescine biosynthesis I
1. L-arginine carboxy-lyase (agmatine-forming) (rxn00405_c0), EC 4.1.1.19
   H+ + L-Arginine → CO2 + Agmatine  (cytosol)
   Genes: CP102285_1_2106

spermidine biosynthesis III
1. L-arginine carboxy-lyase (agmatine-forming) (rxn00405_c0), EC 4.1.1.19
   H+ + L-Arginine → CO2 + Agmatine  (cytosol)
   Genes: CP102285_1_2106

arginine dependent acid resistance
1. L-arginine carboxy-lyase (agmatine-forming) (rxn00405_c0), EC 4.1.1.19
   H+ + L-Arginine → CO2 + Agmatine  (cytosol)
   Genes: CP102285_1_2106

L-arginine degradation III (arginine decarboxylase/agmatinase pathway)
1. L-arginine carboxy-lyase (agmatine-forming) (rxn00405_c0), EC 4.1.1.19
   H+ + L-Arginine → CO2 + Agmatine  (cytosol)
   Genes: CP102285_1_2106

D-cycloserine biosynthesis
1. acetyl-CoA:L-serine O-acetyltransferase (rxn00423_c0), EC 2.3.1.30
   Acetyl-CoA + L-Serine → CoA + O-Acetyl-L-serine  (cytosol)
   Genes: CP102285_1_1271 or CP102285_1_3217

formaldehyde oxidation IV (thiol-independent)
1. Formaldehyde:NAD+ oxidoreductase (rxn00429_c0), EC 1.2.1.46
   H2O + NAD + Formaldehyde → 2 H+ + NADH + Formate  (cytosol)
   Genes: CP102285_1_1276

L-homophenylalanine biosynthesis
1. L-Phenylalanine:2-oxoglutarate aminotransferase (rxn00493_c0), EC 2.6.1.1, 2.6.1.57, 2.6.1.27
   2-Oxoglutarate + L-Phenylalanine ⇌ L-Glutamate + Phenylpyruvate  (cytosol)
   Genes: CP102285_1_1484 or CP102285_1_3365 or CP102285_1_3614

trans-cinnamoyl-CoA biosynthesis
1. L-phenylalanine ammonia-lyase (trans-cinnamate-forming) (rxn00495_c0), EC 4.3.1.23, 4.3.1.25
   L-Phenylalanine → NH3 + (E)-Cinnamate  (cytosol)
   Genes: CP102285_1_3725
2. L-tyrosine ammonia-lyase (trans-p-hydroxycinnamate-forming) (rxn00530_c0), EC 4.3.1.23, 4.3.1.25
   L-Tyrosine → NH3 + 4-Coumarate  (cytosol)
   Genes: CP102285_1_3725

pyruvate fermentation to lactate
1. (S)-Lactate:NAD+ oxidoreductase (rxn00499_c0), EC 1.1.1.27
   NAD + L-Lactate ⇌ H+ + Pyruvate + NADH  (cytosol)
   Genes: CP102285_1_1567
2. 3-Mercaptolactate:NAD+ oxidoreductase (rxn02228_c0), EC 1.1.1.27
   NAD + 3-Mercaptolactate ⇌ H+ + NADH + Mercaptopyruvate  (cytosol)
   Genes: CP102285_1_1567

vancomycin resistance I
1. (R)-Lactate:NAD+ oxidoreductase (rxn00500_c0), EC 1.1.1.28
   NAD + D-Lactate ⇌ H+ + Pyruvate + NADH  (cytosol)
   Genes: CP102285_1_1153

PWY-8274
1. (R)-Lactate:NAD+ oxidoreductase (rxn00500_c0), EC 1.1.1.28
   NAD + D-Lactate ⇌ H+ + Pyruvate + NADH  (cytosol)
   Genes: CP102285_1_1153

4-aminobutanoate degradation I
1. Succinate-semialdehyde:NAD+ oxidoreductase (rxn00508_c0), EC 1.2.1.16
   H2O + NAD + 4-Oxobutanoate → 2 H+ + NADH + Succinate  (cytosol)
   Genes: CP102285_1_1276

N-methylpyrrolidone degradation
1. Succinate-semialdehyde:NAD+ oxidoreductase (rxn00508_c0), EC 1.2.1.16
   H2O + NAD + 4-Oxobutanoate → 2 H+ + NADH + Succinate  (cytosol)
   Genes: CP102285_1_1276

4-hydroxyphenylacetate degradation
1. Succinate-semialdehyde:NADP+ oxidoreductase (rxn00509_c0), EC 1.2.1.16
   H2O + NADP + 4-Oxobutanoate → 2 H+ + NADPH + Succinate  (cytosol)
   Genes: CP102285_1_1276
2. 5-carboxymethyl-2-hydroxymuconic-semialdehyde:NAD+ oxidoreductase (rxn03055_c0), EC 1.2.1.60
   H2O + NAD + 5-Carboxymethyl-2-hydroxymuconic semialdehyde ⇌ 2 H+ + NADH + 5-Carboxymethyl-2-hydroxymuconate  (cytosol)
   Genes: CP102285_1_1276

4-aminobutanoate degradation II
1. Succinate-semialdehyde:NADP+ oxidoreductase (rxn00509_c0), EC 1.2.1.16
   H2O + NADP + 4-Oxobutanoate → 2 H+ + NADPH + Succinate  (cytosol)
   Genes: CP102285_1_1276

nicotine degradation II (pyrrolidine pathway)
1. Succinate-semialdehyde:NADP+ oxidoreductase (rxn00509_c0), EC 1.2.1.16
   H2O + NADP + 4-Oxobutanoate → 2 H+ + NADPH + Succinate  (cytosol)
   Genes: CP102285_1_1276

jadomycin biosynthesis
1. Acetyl-CoA:carbon-dioxide ligase (ADP-forming) (rxn00533_c0), EC 6.4.1.2
   ATP + H2CO3 + Acetyl-CoA → Phosphate + H+ + ADP + Malonyl-CoA  (cytosol)
   Genes: CP102285_1_1876 or CP102285_1_3508 or CP102285_1_3510 or CP102285_1_641

glycine biosynthesis IV
1. L-threonine acetaldehyde-lyase (glycine-forming) (rxn00541_c0), EC 4.1.2.48, 4.1.2.5
   L-Threonine → Acetaldehyde + Glycine  (cytosol)
   Genes: CP102285_1_1965
2. L-Allothreonine acetaldehyde-lyase (rxn04142_c0), EC 4.1.2.48, 4.1.2.5
   L-Allothreonine ⇌ Acetaldehyde + Glycine  (cytosol)
   Genes: CP102285_1_1965

urea degradation I
1. Urea:carbon-dioxide ligase (ADP-forming) (rxn00560_c0), EC 6.3.4.6
   ATP + H2CO3 + Urea → Phosphate + H+ + ADP + Allophanate  (cytosol)
   Genes: CP102285_1_3508
2. Urea carboxylase (rxn12897_c0), EC 6.3.4.6
   H2O + CO2 + ATP + Urea → Phosphate + 2 H+ + ADP + Allophanate  (cytosol)
   Genes: CP102285_1_3508

alginate biosynthesis II (bacterial)
1. GDP-D-mannose:NAD+ 6-oxidoreductase (rxn00638_c0), EC 1.1.1.132
   H2O + 2 NAD + GDP-mannose ⇌ 3 H+ + 2 NADH + GDP-D-mannuronate  (cytosol)
   Genes: CP102285_1_3357

GDP-D-rhamnose biosynthesis
1. GDP-mannose 4,6-hydro-lyase (GDP-4-dehydro-6-deoxy-D-mannose-forming) (rxn00642_c0), EC 4.2.1.47
   GDP-mannose → H2O + GDP-4-dehydro-D-rhamnose  (cytosol)
   Genes: CP102285_1_636

GDP-6-deoxy-D-talose biosynthesis
1. GDP-mannose 4,6-hydro-lyase (GDP-4-dehydro-6-deoxy-D-mannose-forming) (rxn00642_c0), EC 4.2.1.47
   GDP-mannose → H2O + GDP-4-dehydro-D-rhamnose  (cytosol)
   Genes: CP102285_1_636

GDP-D-perosamine biosynthesis
1. GDP-mannose 4,6-hydro-lyase (GDP-4-dehydro-6-deoxy-D-mannose-forming) (rxn00642_c0), EC 4.2.1.47
   GDP-mannose → H2O + GDP-4-dehydro-D-rhamnose  (cytosol)
   Genes: CP102285_1_636

GDP-L-colitose biosynthesis
1. GDP-mannose 4,6-hydro-lyase (GDP-4-dehydro-6-deoxy-D-mannose-forming) (rxn00642_c0), EC 4.2.1.47
   GDP-mannose → H2O + GDP-4-dehydro-D-rhamnose  (cytosol)
   Genes: CP102285_1_636

GDP-mycosamine biosynthesis
1. GDP-mannose 4,6-hydro-lyase (GDP-4-dehydro-6-deoxy-D-mannose-forming) (rxn00642_c0), EC 4.2.1.47
   GDP-mannose → H2O + GDP-4-dehydro-D-rhamnose  (cytosol)
   Genes: CP102285_1_636

PWY-8225
1. GDP-mannose 4,6-hydro-lyase (GDP-4-dehydro-6-deoxy-D-mannose-forming) (rxn00642_c0), EC 4.2.1.47
   GDP-mannose → H2O + GDP-4-dehydro-D-rhamnose  (cytosol)
   Genes: CP102285_1_636